Biosynthesis of amino acids - Mannheimia pernigra ZY170218
KEGG pathway mann01230
Organism: Mannheimia pernigra ZY170218 (Prokaryotes > Bacteria > other Gammaproteobacteria > Mannheimia)
Derived from the reference map by orthology, which does not show that the pathway is active here.
Only part of this genome's gene assignments is listed here.
Class: Pathway map

This map presents a modular architecture of the biosynthesis pathways of twenty amino acids, which may be viewed as consisting of the core part and its extensions. The core part is the KEGG module for conversion of three-carbon compounds from glyceraldehyde-3P to pyruvate, together with the pathways around serine and glycine. This KEGG module is the most conserved one in the KEGG MODULE database and is found in almost all the completely sequenced genomes. The extensions are the pathways containing the reaction modules RM001, RM033, RM032, and RM002 for biosynthesis of branched-chain amino acids (left) and basic amino acids (bottom), and the pathways for biosynthesis of histidine and aromatic amino acids (top right). It is interesting to note that the so-called essential amino acids that cannot be synthesized in human and other organisms generally appear in these extensions. Furthermore, the bottom extension of basic amino acids appears to be most divergent containing multiple pathways for lysine biosynthesis and multiple gene sets for arginine biosynthesis.

Valine/isoleucine biosynthesis, pyruvate => valine / 2-oxobutanoate => isoleucine (module M00019, complete in this genome):
Step 1: Pyruvate => (S)-2-Acetolactate. (S)-2-Acetolactate + CO2 <=> 2 Pyruvate (R00226, EC 2.2.1.6). Catalysed by acetolactate synthase I/II/III large subunit: GM695_04435, GM695_07780; acetolactate synthase I/III small subunit: ilvN (GM695_07785); acetolactate synthase II small subunit: ilvM (GM695_04430).
Step 2: (S)-2-Acetolactate <=> 3-Hydroxy-3-methyl-2-oxobutanoic acid (R05071, EC 1.1.1.86). Catalysed by ketol-acid reductoisomerase: ilvC (GM695_03375).
Step 3: 3-Hydroxy-3-methyl-2-oxobutanoic acid => (R)-2,3-Dihydroxy-3-methylbutanoate. (R)-2,3-Dihydroxy-3-methylbutanoate + NADP+ <=> 3-Hydroxy-3-methyl-2-oxobutanoic acid + NADPH + H+ (R04440, EC 1.1.1.86). Catalysed by ketol-acid reductoisomerase: ilvC.
- Alternative to steps 2-3: (S)-2-Acetolactate => (R)-2,3-Dihydroxy-3-methylbutanoate. (R)-2,3-Dihydroxy-3-methylbutanoate + NADP+ <=> (S)-2-Acetolactate + NADPH + H+ (R04439, EC 1.1.1.86). Catalysed by ketol-acid reductoisomerase: ilvC.
Step 4: (R)-2,3-Dihydroxy-3-methylbutanoate => 3-Methyl-2-oxobutanoic acid. (R)-2,3-Dihydroxy-3-methylbutanoate <=> 3-Methyl-2-oxobutanoic acid + H2O (R04441, EC 4.2.1.9). Catalysed by dihydroxy-acid dehydratase: ilvD (GM695_05640).
Step 5: 3-Methyl-2-oxobutanoic acid <=> L-Valine. L-Valine + 2-Oxoglutarate <=> 3-Methyl-2-oxobutanoic acid + L-Glutamate (R01214, EC 2.6.1.42). Catalysed by branched-chain amino acid aminotransferase: GM695_10255.
Step 6: New starting compound: 2-Oxobutanoate => (S)-2-Aceto-2-hydroxybutanoate. Pyruvate + 2-Oxobutanoate <=> (S)-2-Aceto-2-hydroxybutanoate + CO2 (R08648, EC 2.2.1.6). Catalysed by acetolactate synthase I/II/III large subunit: GM695_04435, GM695_07780; acetolactate synthase I/III small subunit: ilvN; acetolactate synthase II small subunit: ilvM.
Step 7: (S)-2-Aceto-2-hydroxybutanoate <=> (R)-3-Hydroxy-3-methyl-2-oxopentanoate (R05069, EC 1.1.1.86). Catalysed by ketol-acid reductoisomerase: ilvC.
Step 8: (R)-3-Hydroxy-3-methyl-2-oxopentanoate => (R)-2,3-Dihydroxy-3-methylpentanoate. (R)-2,3-Dihydroxy-3-methylpentanoate + NADP+ <=> (R)-3-Hydroxy-3-methyl-2-oxopentanoate + NADPH + H+ (R05068, EC 1.1.1.86). Catalysed by ketol-acid reductoisomerase: ilvC.
Step 9: (R)-2,3-Dihydroxy-3-methylpentanoate => (S)-3-Methyl-2-oxopentanoic acid. (R)-2,3-Dihydroxy-3-methylpentanoate <=> (S)-3-Methyl-2-oxopentanoic acid + H2O (R05070, EC 4.2.1.9). Catalysed by dihydroxy-acid dehydratase: ilvD.
Step 10: (S)-3-Methyl-2-oxopentanoic acid <=> L-Isoleucine. L-Isoleucine + 2-Oxoglutarate <=> (S)-3-Methyl-2-oxopentanoic acid + L-Glutamate (R02199, EC 2.6.1.42). Catalysed by branched-chain amino acid aminotransferase: GM695_10255.

Lysine biosynthesis, succinyl-DAP pathway, aspartate => lysine (module M00016, complete in this genome):
Step 1: L-Aspartate => 4-Phospho-L-aspartate. ATP + L-Aspartate <=> ADP + 4-Phospho-L-aspartate (R00480, EC 2.7.2.4). Catalysed by aspartate kinase: lysC (GM695_07085); bifunctional aspartokinase / homoserine dehydrogenase 1: thrA (GM695_10095).
Step 2: 4-Phospho-L-aspartate => L-Aspartate 4-semialdehyde. L-Aspartate 4-semialdehyde + Orthophosphate + NADP+ <=> 4-Phospho-L-aspartate + NADPH + H+ (R02291, EC 1.2.1.11). Catalysed by aspartate-semialdehyde dehydrogenase: asd (GM695_05090).
Step 3: L-Aspartate 4-semialdehyde => (2S,4S)-4-Hydroxy-2,3,4,5-tetrahydrodipicolinate. L-Aspartate 4-semialdehyde + Pyruvate <=> (2S,4S)-4-Hydroxy-2,3,4,5-tetrahydrodipicolinate + H2O (R10147, EC 4.3.3.7). Catalysed by 4-hydroxy-tetrahydrodipicolinate synthase: dapA (GM695_09465).
Step 4: (2S,4S)-4-Hydroxy-2,3,4,5-tetrahydrodipicolinate => 2,3,4,5-Tetrahydrodipicolinate. 2,3,4,5-Tetrahydrodipicolinate + NAD+ + H2O <=> (2S,4S)-4-Hydroxy-2,3,4,5-tetrahydrodipicolinate + NADH + H+ (R04198, EC 1.17.1.8). Catalysed by 4-hydroxy-tetrahydrodipicolinate reductase: dapB (GM695_07730). Alternatively: 2,3,4,5-Tetrahydrodipicolinate + NADP+ + H2O <=> (2S,4S)-4-Hydroxy-2,3,4,5-tetrahydrodipicolinate + NADPH + H+ (R04199, EC 1.17.1.8). Catalysed by 4-hydroxy-tetrahydrodipicolinate reductase: dapB.
Step 5: 2,3,4,5-Tetrahydrodipicolinate => N-Succinyl-2-L-amino-6-oxoheptanedioate. Succinyl-CoA + 2,3,4,5-Tetrahydrodipicolinate + H2O <=> CoA + N-Succinyl-2-L-amino-6-oxoheptanedioate (R04365, EC 2.3.1.117). Catalysed by 2,3,4,5-tetrahydropyridine-2,6-dicarboxylate N-succinyltransferase: dapD (GM695_01555).
Step 6: N-Succinyl-2-L-amino-6-oxoheptanedioate => N-Succinyl-LL-2,6-diaminoheptanedioate. N-Succinyl-LL-2,6-diaminoheptanedioate + 2-Oxoglutarate <=> N-Succinyl-2-L-amino-6-oxoheptanedioate + L-Glutamate (R04475, EC 2.6.1.17). Catalysed by acetylornithine/N-succinyldiaminopimelate aminotransferase: GM695_10120.
Step 7: N-Succinyl-LL-2,6-diaminoheptanedioate => LL-2,6-Diaminoheptanedioate. N-Succinyl-LL-2,6-diaminoheptanedioate + H2O <=> Succinate + LL-2,6-Diaminoheptanedioate (R02734, EC 3.5.1.18). Catalysed by succinyl-diaminopimelate desuccinylase: dapE (GM695_03270).
Step 8: LL-2,6-Diaminoheptanedioate <=> meso-2,6-Diaminoheptanedioate (R02735, EC 5.1.1.7). Catalysed by diaminopimelate epimerase: dapF (GM695_01175).
Step 9: meso-2,6-Diaminoheptanedioate => L-Lysine. meso-2,6-Diaminoheptanedioate <=> L-Lysine + CO2 (R00451, EC 4.1.1.20). Catalysed by diaminopimelate decarboxylase: lysA (GM695_01765).

Methionine biosynthesis, aspartate => homoserine => methionine (module M00017, complete in this genome):
Step 1: L-Aspartate => 4-Phospho-L-aspartate. Reaction R00480 (lysC, thrA), as in step 1 of module M00016.
Step 2: 4-Phospho-L-aspartate => L-Aspartate 4-semialdehyde. Reaction R02291 (asd), as in step 2 of module M00016.
Step 3: L-Aspartate 4-semialdehyde => L-Homoserine. L-Homoserine + NAD+ <=> L-Aspartate 4-semialdehyde + NADH + H+ (R01773, EC 1.1.1.3). Catalysed by bifunctional aspartokinase / homoserine dehydrogenase 1: thrA. Alternatively: L-Homoserine + NADP+ <=> L-Aspartate 4-semialdehyde + NADPH + H+ (R01775, EC 1.1.1.3). Catalysed by bifunctional aspartokinase / homoserine dehydrogenase 1: thrA.
Step 4: L-Homoserine => O-Succinyl-L-homoserine. Succinyl-CoA + L-Homoserine <=> CoA + O-Succinyl-L-homoserine (R01777, EC 2.3.1.46). Catalysed by homoserine O-acetyltransferase/O-succinyltransferase: GM695_06810.
Step 5: O-Succinyl-L-homoserine => L-Cystathionine. O-Succinyl-L-homoserine + L-Cysteine <=> L-Cystathionine + Succinate (R03260, EC 2.5.1.48). Catalysed by cystathionine gamma-synthase: GM695_07735.
Step 6: From the product of step 3: L-Homoserine => O-Phospho-L-homoserine. ATP + L-Homoserine <=> ADP + O-Phospho-L-homoserine (R01771, EC 2.7.1.39). Catalysed by homoserine kinase: thrB (GM695_10100).
Step 7: O-Phospho-L-homoserine => L-Cystathionine. Reaction R13363.
Step 8: L-Cystathionine => L-Homocysteine. L-Cystathionine + H2O <=> L-Homocysteine + Ammonia + Pyruvate (R01286, EC 4.4.1.13). Catalysed by cysteine-S-conjugate beta-lyase: metC (GM695_09380).
Step 9: L-Homocysteine => L-Methionine. 5-Methyltetrahydropteroyltri-L-glutamate + L-Homocysteine <=> Tetrahydropteroyltri-L-glutamate + L-Methionine (R04405, EC 2.1.1.14). Catalysed by 5-methyltetrahydropteroyltriglutamate--homocysteine methyltransferase: GM695_04700, metE (GM695_08875).

Histidine biosynthesis, PRPP => histidine (module M00026, complete in this genome):
Step 1: 5-Phospho-alpha-D-ribose 1-diphosphate => 1-(5-Phospho-D-ribosyl)-ATP. 1-(5-Phospho-D-ribosyl)-ATP + Diphosphate <=> ATP + 5-Phospho-alpha-D-ribose 1-diphosphate (R01071, EC 2.4.2.17). Catalysed by ATP phosphoribosyltransferase: hisG (GM695_03385).
Step 2: 1-(5-Phospho-D-ribosyl)-ATP => Phosphoribosyl-AMP. 1-(5-Phospho-D-ribosyl)-ATP + H2O <=> Phosphoribosyl-AMP + Diphosphate (R04035, EC 3.6.1.31). Catalysed by phosphoribosyl-AMP cyclohydrolase / phosphoribosyl-ATP pyrophosphohydrolase: GM695_03815.
Step 3: Phosphoribosyl-AMP => 5-(5-Phospho-D-ribosylaminoformimino)-1-(5-phosphoribosyl)-imidazole-4-carboxamide. Phosphoribosyl-AMP + H2O <=> 5-(5-Phospho-D-ribosylaminoformimino)-1-(5-phosphoribosyl)-imidazole-4-carboxamide (R04037, EC 3.5.4.19). Catalysed by phosphoribosyl-AMP cyclohydrolase / phosphoribosyl-ATP pyrophosphohydrolase: GM695_03815.
Step 4: 5-(5-Phospho-D-ribosylaminoformimino)-1-(5-phosphoribosyl)-imidazole-4-carboxamide <=> N-(5'-Phospho-D-1'-ribulosylformimino)-5-amino-1-(5''-phospho-D-ribosyl)-4-imidazolecarboxamide (R04640, EC 5.3.1.16). Catalysed by phosphoribosylformimino-5-aminoimidazole carboxamide ribotide isomerase: hisA (GM695_03800).
Step 5: N-(5'-Phospho-D-1'-ribulosylformimino)-5-amino-1-(5''-phospho-D-ribosyl)-4-imidazolecarboxamide => D-erythro-1-(Imidazol-4-yl)glycerol 3-phosphate. N-(5'-Phospho-D-1'-ribulosylformimino)-5-amino-1-(5''-phospho-D-ribosyl)-4-imidazolecarboxamide + L-Glutamine <=> D-erythro-1-(Imidazol-4-yl)glycerol 3-phosphate + 1-(5'-Phosphoribosyl)-5-amino-4-imidazolecarboxamide + L-Glutamate (R04558, EC 4.3.2.10). Catalysed by imidazole glycerol-phosphate synthase subunit HisF: hisF (GM695_03805); imidazole glycerol-phosphate synthase subunit HisH: hisH (GM695_03785).
Step 6: D-erythro-1-(Imidazol-4-yl)glycerol 3-phosphate => 3-(Imidazol-4-yl)-2-oxopropyl phosphate. D-erythro-1-(Imidazol-4-yl)glycerol 3-phosphate <=> 3-(Imidazol-4-yl)-2-oxopropyl phosphate + H2O (R03457, EC 4.2.1.19). Catalysed by imidazoleglycerol-phosphate dehydratase / histidinol-phosphatase: hisB (GM695_03775).
Step 7: 3-(Imidazol-4-yl)-2-oxopropyl phosphate => L-Histidinol phosphate. L-Histidinol phosphate + 2-Oxoglutarate <=> 3-(Imidazol-4-yl)-2-oxopropyl phosphate + L-Glutamate (R03243, EC 2.6.1.9). Catalysed by histidinol-phosphate aminotransferase: hisC (GM695_03770), GM695_06445.
Step 8: L-Histidinol phosphate => L-Histidinol. L-Histidinol phosphate + H2O <=> L-Histidinol + Orthophosphate (R03013, EC 3.1.3.15). Catalysed by imidazoleglycerol-phosphate dehydratase / histidinol-phosphatase: hisB.
Step 9: L-Histidinol => L-Histidinal. L-Histidinol + NAD+ <=> L-Histidinal + NADH + H+ (R03012, EC 1.1.1.23). Catalysed by histidinol dehydrogenase: hisD (GM695_03390).
Step 10: L-Histidinal => L-Histidine. L-Histidinal + H2O + NAD+ <=> L-Histidine + NADH + H+ (R01163, EC 1.1.1.23). Catalysed by histidinol dehydrogenase: hisD.

Shikimate pathway, phosphoenolpyruvate + erythrose-4P => chorismate (module M00022, complete in this genome):
Step 1: Phosphoenolpyruvate + D-Erythrose 4-phosphate => 2-Dehydro-3-deoxy-D-arabino-heptonate 7-phosphate. Phosphoenolpyruvate + D-Erythrose 4-phosphate + H2O <=> 2-Dehydro-3-deoxy-D-arabino-heptonate 7-phosphate + Orthophosphate (R01826, EC 2.5.1.54). Catalysed by 3-deoxy-7-phosphoheptulonate synthase: aroG (GM695_07850), GM695_10285.
Step 2: 2-Dehydro-3-deoxy-D-arabino-heptonate 7-phosphate => 3-Dehydroquinate. 2-Dehydro-3-deoxy-D-arabino-heptonate 7-phosphate <=> 3-Dehydroquinate + Orthophosphate (R03083, EC 4.2.3.4). Catalysed by 3-dehydroquinate synthase: aroB (GM695_05080).
Step 3: 3-Dehydroquinate => 3-Dehydroshikimate. 3-Dehydroquinate <=> 3-Dehydroshikimate + H2O (R03084, EC 4.2.1.10). Catalysed by 3-dehydroquinate dehydratase II: aroQ (GM695_01560).
Step 4: 3-Dehydroshikimate => Shikimate. Shikimate + NADP+ <=> 3-Dehydroshikimate + NADPH + H+ (R02413, EC 1.1.1.25). Catalysed by shikimate dehydrogenase: aroE (GM695_04970).
Step 5: Shikimate => Shikimate 3-phosphate. ATP + Shikimate <=> ADP + Shikimate 3-phosphate (R02412, EC 2.7.1.71). Catalysed by shikimate kinase: aroK (GM695_05075).
Step 6: Shikimate 3-phosphate => 5-O-(1-Carboxyvinyl)-3-phosphoshikimate. Phosphoenolpyruvate + Shikimate 3-phosphate <=> Orthophosphate + 5-O-(1-Carboxyvinyl)-3-phosphoshikimate (R03460, EC 2.5.1.19). Catalysed by 3-phosphoshikimate 1-carboxyvinyltransferase: aroA (GM695_06450).
Step 7: 5-O-(1-Carboxyvinyl)-3-phosphoshikimate => Chorismate. 5-O-(1-Carboxyvinyl)-3-phosphoshikimate <=> Chorismate + Orthophosphate (R01714, EC 4.2.3.5). Catalysed by chorismate synthase: aroC (GM695_07300).

Tryptophan biosynthesis, chorismate => tryptophan (module M00023, complete in this genome):
Step 1: Chorismate => Anthranilate. Chorismate + Ammonia <=> Anthranilate + Pyruvate + H2O (R00985, EC 4.1.3.27). Catalysed by anthranilate synthase component I: trpE (GM695_04870); anthranilate synthase component II: GM695_04865. Alternatively: Chorismate + L-Glutamine <=> Anthranilate + Pyruvate + L-Glutamate (R00986, EC 4.1.3.27). Catalysed by anthranilate synthase component I: trpE; anthranilate synthase component II: GM695_04865.
Step 2: Anthranilate => N-(5-Phospho-D-ribosyl)anthranilate. N-(5-Phospho-D-ribosyl)anthranilate + Diphosphate <=> Anthranilate + 5-Phospho-alpha-D-ribose 1-diphosphate (R01073, EC 2.4.2.18). Catalysed by anthranilate phosphoribosyltransferase: trpD (GM695_04860).
Step 3: N-(5-Phospho-D-ribosyl)anthranilate <=> 1-(2-Carboxyphenylamino)-1-deoxy-D-ribulose 5-phosphate (R03509, EC 5.3.1.24). Catalysed by indole-3-glycerol phosphate synthase / phosphoribosylanthranilate isomerase: trpCF (GM695_06115).
Step 4: 1-(2-Carboxyphenylamino)-1-deoxy-D-ribulose 5-phosphate => Indoleglycerol phosphate. 1-(2-Carboxyphenylamino)-1-deoxy-D-ribulose 5-phosphate <=> Indoleglycerol phosphate + CO2 + H2O (R03508, EC 4.1.1.48). Catalysed by indole-3-glycerol phosphate synthase / phosphoribosylanthranilate isomerase: trpCF.
Step 5: Indoleglycerol phosphate => L-Tryptophan. L-Serine + Indoleglycerol phosphate <=> L-Tryptophan + D-Glyceraldehyde 3-phosphate + H2O (R02722, EC 4.2.1.20). Catalysed by tryptophan synthase alpha chain: trpA (GM695_06840); tryptophan synthase beta chain: trpB (GM695_06835).

Glycolysis, core module involving three-carbon compounds (module M00002, complete in this genome):
Step 1: Glycerone phosphate <=> D-Glyceraldehyde 3-phosphate. D-Glyceraldehyde 3-phosphate <=> Glycerone phosphate (R01015, EC 5.3.1.1). Catalysed by triosephosphate isomerase (TIM): tpiA (GM695_03560).
Step 2: D-Glyceraldehyde 3-phosphate <=> 3-Phospho-D-glyceroyl phosphate. D-Glyceraldehyde 3-phosphate + Orthophosphate + NAD+ <=> 3-Phospho-D-glyceroyl phosphate + NADH + H+ (R01061, EC 1.2.1.12). Catalysed by glyceraldehyde 3-phosphate dehydrogenase (phosphorylating): gap (GM695_06755).
Step 3: 3-Phospho-D-glyceroyl phosphate <=> 3-Phospho-D-glycerate. ATP + 3-Phospho-D-glycerate <=> ADP + 3-Phospho-D-glyceroyl phosphate (R01512, EC 2.7.2.3). Catalysed by phosphoglycerate kinase: pgk (GM695_05145).
Step 4: 3-Phospho-D-glycerate <=> 2-Phospho-D-glycerate. 2-Phospho-D-glycerate <=> 3-Phospho-D-glycerate (R01518, EC 5.4.2.11). Catalysed by 2,3-bisphosphoglycerate-dependent phosphoglycerate mutase: GM695_08015.
Step 5: 2-Phospho-D-glycerate <=> Phosphoenolpyruvate. 2-Phospho-D-glycerate <=> Phosphoenolpyruvate + H2O (R00658, EC 4.2.1.11). Catalysed by enolase 1/2/3: eno (GM695_09125).
Step 6: Phosphoenolpyruvate => Pyruvate. ATP + Pyruvate <=> ADP + Phosphoenolpyruvate (R00200, EC 2.7.1.40). Catalysed by pyruvate kinase: pyk (GM695_10295).

Ornithine biosynthesis, glutamate => ornithine (module M00028, complete in this genome):
Step 1: L-Glutamate => N-Acetyl-L-glutamate. Acetyl-CoA + L-Glutamate <=> CoA + N-Acetyl-L-glutamate (R00259, EC 2.3.1.1). Catalysed by amino-acid N-acetyltransferase: GM695_07790.
Step 2: N-Acetyl-L-glutamate => N-Acetyl-L-glutamate 5-phosphate. ATP + N-Acetyl-L-glutamate <=> ADP + N-Acetyl-L-glutamate 5-phosphate (R02649, EC 2.7.2.8). Catalysed by acetylglutamate kinase: argB (GM695_10125).
Step 3: N-Acetyl-L-glutamate 5-phosphate => N-Acetyl-L-glutamate 5-semialdehyde. N-Acetyl-L-glutamate 5-semialdehyde + Orthophosphate + NADP+ <=> N-Acetyl-L-glutamate 5-phosphate + NADPH + H+ (R03443, EC 1.2.1.38). Catalysed by N-acetyl-gamma-glutamyl-phosphate reductase: argC (GM695_10130).
Step 4: N-Acetyl-L-glutamate 5-semialdehyde => N-Acetylornithine. N-Acetylornithine + 2-Oxoglutarate <=> N-Acetyl-L-glutamate 5-semialdehyde + L-Glutamate (R02283, EC 2.6.1.11). Catalysed by acetylornithine/N-succinyldiaminopimelate aminotransferase: GM695_10120.
Step 5: N-Acetylornithine => L-Ornithine. N-Acetylornithine + H2O <=> Acetate + L-Ornithine (R00669, EC 3.5.1.16). Catalysed by acetylornithine deacetylase: argE (GM695_00220).

Pentose phosphate pathway, non-oxidative phase, fructose-6P => ribose-5P (module M00007, complete in this genome):
Step 1: D-Fructose 6-phosphate + D-Glyceraldehyde 3-phosphate <=> D-Erythrose 4-phosphate + D-Xylulose 5-phosphate (R01067, EC 2.2.1.1). Catalysed by transketolase: tkt (GM695_09355).
Step 2: D-Erythrose 4-phosphate + D-Fructose 6-phosphate <=> Sedoheptulose 7-phosphate + D-Glyceraldehyde 3-phosphate. Sedoheptulose 7-phosphate + D-Glyceraldehyde 3-phosphate <=> D-Erythrose 4-phosphate + D-Fructose 6-phosphate (R08575, EC 2.2.1.2). Catalysed by transaldolase: tal (GM695_04160).
Step 3: Sedoheptulose 7-phosphate + D-Glyceraldehyde 3-phosphate <=> D-Ribose 5-phosphate + D-Xylulose 5-phosphate (R01641, EC 2.2.1.1). Catalysed by transketolase: tkt.
Step 4: D-Xylulose 5-phosphate <=> D-Ribulose 5-phosphate. D-Ribulose 5-phosphate <=> D-Xylulose 5-phosphate (R01529, EC 5.1.3.1). Catalysed by ribulose-phosphate 3-epimerase: GM695_03510.
Step 5: D-Ribulose 5-phosphate <=> D-Ribose 5-phosphate. D-Ribose 5-phosphate <=> D-Ribulose 5-phosphate (R01056, EC 5.3.1.6). Catalysed by ribose 5-phosphate isomerase A: rpiA (GM695_00450).

Serine biosynthesis, glycerate-3P => serine (module M00020, complete in this genome):
Step 1: 3-Phospho-D-glycerate <=> 3-Phosphonooxypyruvate. 3-Phospho-D-glycerate + NAD+ <=> 3-Phosphonooxypyruvate + NADH + H+ (R01513, EC 1.1.1.95). Catalysed by D-3-phosphoglycerate dehydrogenase / 2-oxoglutarate reductase: serA (GM695_00445).
Step 2: 3-Phosphonooxypyruvate <=> O-Phospho-L-serine. O-Phospho-L-serine + 2-Oxoglutarate <=> 3-Phosphonooxypyruvate + L-Glutamate (R04173, EC 2.6.1.52). Catalysed by phosphoserine aminotransferase: serC (GM695_07695).
Step 3: O-Phospho-L-serine => L-Serine. O-Phospho-L-serine + H2O <=> L-Serine + Orthophosphate (R00582, EC 3.1.3.3). Catalysed by phosphoserine phosphatase: serB (GM695_10560).

Citrate cycle, first carbon oxidation, oxaloacetate => 2-oxoglutarate (module M00010, complete in this genome):
Step 1: Oxaloacetate + Acetyl-CoA => Citrate. Citrate + CoA <=> Acetyl-CoA + H2O + Oxaloacetate (R00351, EC 2.3.3.1). Catalysed by citrate synthase: GM695_07700.
Step 2: Citrate => Isocitrate. Citrate <=> cis-Aconitate + H2O (R01325, EC 4.2.1.3). Catalysed by aconitate hydratase 2 / 2-methylisocitrate dehydratase: acnB (GM695_07710). Then: Isocitrate <=> cis-Aconitate + H2O (R01900, EC 4.2.1.3). Catalysed by aconitate hydratase 2 / 2-methylisocitrate dehydratase: acnB. Alternatively: Citrate <=> Isocitrate (R01324, EC 4.2.1.3). Catalysed by aconitate hydratase 2 / 2-methylisocitrate dehydratase: acnB.
Step 3: Isocitrate => 2-Oxoglutarate. Isocitrate + NADP+ <=> Oxalosuccinate + NADPH + H+ (R01899, EC 1.1.1.42). Catalysed by isocitrate dehydrogenase: GM695_07705. Then: Oxalosuccinate <=> 2-Oxoglutarate + CO2 (R00268, EC 1.1.1.42). Catalysed by isocitrate dehydrogenase: GM695_07705. Alternatively: Isocitrate + NADP+ <=> 2-Oxoglutarate + CO2 + NADPH + H+ (R00267, EC 1.1.1.42). Catalysed by isocitrate dehydrogenase: GM695_07705.

Proline biosynthesis, glutamate => proline (module M00015, complete in this genome):
Step 1: L-Glutamate => L-Glutamyl 5-phosphate. ATP + L-Glutamate <=> ADP + L-Glutamyl 5-phosphate (R00239, EC 2.7.2.11). Catalysed by glutamate 5-kinase: proB (GM695_06005).
Step 2: L-Glutamyl 5-phosphate => L-Glutamate 5-semialdehyde. L-Glutamate 5-semialdehyde + Orthophosphate + NADP+ <=> L-Glutamyl 5-phosphate + NADPH + H+ (R03313, EC 1.2.1.41). Catalysed by glutamate-5-semialdehyde dehydrogenase: proA (GM695_00780).
Step 3: L-Glutamate 5-semialdehyde => (S)-1-Pyrroline-5-carboxylate. L-Glutamate 5-semialdehyde <=> (S)-1-Pyrroline-5-carboxylate + H2O (R03314). Non-enzymatic.
Step 4: (S)-1-Pyrroline-5-carboxylate => L-Proline. L-Proline + NADP+ <=> (S)-1-Pyrroline-5-carboxylate + NADPH + H+ (R01251, EC 1.5.1.2). Catalysed by pyrroline-5-carboxylate reductase: GM695_00235.

Arginine biosynthesis, ornithine => arginine (module M00844, complete in this genome):
Step 1: Carbamoyl phosphate + L-Ornithine => L-Citrulline. Carbamoyl phosphate + L-Ornithine <=> Orthophosphate + L-Citrulline (R01398, EC 2.1.3.3). Catalysed by ornithine carbamoyltransferase: GM695_00690.
Step 2: L-Citrulline + L-Aspartate => N-(L-Arginino)succinate. ATP + L-Citrulline + L-Aspartate <=> AMP + Diphosphate + N-(L-Arginino)succinate (R01954, EC 6.3.4.5). Catalysed by argininosuccinate synthase: argG (GM695_08505).
Step 3: N-(L-Arginino)succinate => L-Arginine + Fumarate. N-(L-Arginino)succinate <=> Fumarate + L-Arginine (R01086, EC 4.3.2.1). Catalysed by argininosuccinate lyase: argH (GM695_00040).

Cysteine biosynthesis, serine => cysteine (module M00021, complete in this genome):
Step 1: L-Serine => O-Acetyl-L-serine. L-Serine + Acetyl-CoA <=> O-Acetyl-L-serine + CoA (R00586, EC 2.3.1.30). Catalysed by serine O-acetyltransferase: cysE (GM695_03665).
Step 2: O-Acetyl-L-serine + Hydrogen sulfide => L-Cysteine. O-Acetyl-L-serine + Hydrogen sulfide <=> L-Cysteine + Acetate (R00897, EC 2.5.1.47). Catalysed by cysteine synthase: cysK (GM695_10105).

Phenylalanine biosynthesis, chorismate => phenylpyruvate => phenylalanine (module M00024, partly present):
Step 1: Chorismate <=> Prephenate (R01715, EC 5.4.99.5). Catalysed by chorismate mutase / prephenate dehydratase: GM695_04665; chorismate mutase / prephenate dehydrogenase: tyrA (GM695_10280).
Step 2: Prephenate => Phenylpyruvate. Prephenate <=> Phenylpyruvate + H2O + CO2 (R01373, EC 4.2.1.51). Catalysed by chorismate mutase / prephenate dehydratase: GM695_04665.
Step 3: Phenylpyruvate => L-Phenylalanine. L-Phenylalanine + 2-Oxoglutarate <=> Phenylpyruvate + L-Glutamate (R00694, EC 2.6.1.1, 2.6.1.9). Catalysed by aspartate aminotransferase: GM695_07000; histidinol-phosphate aminotransferase: hisC, GM695_06445.

Tyrosine biosynthesis, chorismate => HPP => tyrosine (module M00025, partly present):
Step 1: Chorismate => Prephenate. Reaction R01715 (GM695_04665, tyrA), as in step 1 of module M00024.
Step 2: Prephenate => 3-(4-Hydroxyphenyl)pyruvate. Prephenate + NAD+ <=> 3-(4-Hydroxyphenyl)pyruvate + CO2 + NADH + H+ (R01728, EC 1.3.1.12). Catalysed by chorismate mutase / prephenate dehydrogenase: tyrA.
Step 3: 3-(4-Hydroxyphenyl)pyruvate => L-Tyrosine. L-Tyrosine + 2-Oxoglutarate <=> 3-(4-Hydroxyphenyl)pyruvate + L-Glutamate (R00734, EC 2.6.1.1, 2.6.1.9). Catalysed by aspartate aminotransferase: GM695_07000; histidinol-phosphate aminotransferase: hisC, GM695_06445.

Isoleucine biosynthesis, pyruvate => 2-oxobutanoate (module M00535, partly present):
Step 1: Pyruvate => (R)-2-Methylmalate. Reaction R07399.
Step 2: (R)-2-Methylmalate => 2-Methylmaleate. (R)-2-Methylmalate <=> 2-Methylmaleate + H2O (R03896, EC 4.2.1.35). Catalysed by 3-isopropylmalate/(R)-2-methylmalate dehydratase large subunit: leuC (GM695_09940); 3-isopropylmalate/(R)-2-methylmalate dehydratase small subunit: leuD (GM695_09945).
Step 3: 2-Methylmaleate => D-erythro-3-Methylmalate. 2-Methylmaleate + H2O <=> D-erythro-3-Methylmalate (R03898, EC 4.2.1.35). Catalysed by 3-isopropylmalate/(R)-2-methylmalate dehydratase large subunit: leuC; 3-isopropylmalate/(R)-2-methylmalate dehydratase small subunit: leuD.
Step 4: D-erythro-3-Methylmalate => 2-Oxobutanoate. 2-Oxobutanoate + CO2 + NADH + H+ <=> D-erythro-3-Methylmalate + NAD+ (R00994, EC 1.1.1.85). Catalysed by 3-isopropylmalate dehydrogenase: leuB (GM695_06735).

Cysteine biosynthesis, methionine => cysteine (module M00609, partly present):
Step 1: L-Methionine => S-Adenosyl-L-methionine. Orthophosphate + Diphosphate + S-Adenosyl-L-methionine <=> ATP + L-Methionine + H2O (R00177, EC 2.5.1.6). Catalysed by S-adenosylmethionine synthetase: metK (GM695_04200).
Step 2: S-Adenosyl-L-methionine => S-Adenosyl-L-homocysteine. Reaction R10404.
Step 3: S-Adenosyl-L-homocysteine => S-Ribosyl-L-homocysteine. S-Adenosyl-L-homocysteine + H2O <=> S-Ribosyl-L-homocysteine + Adenine (R00194, EC 3.2.2.9). Catalysed by adenosylhomocysteine nucleosidase: mtnN (GM695_02795).
Step 4: S-Ribosyl-L-homocysteine => L-Homocysteine. S-Ribosyl-L-homocysteine <=> (S)-4,5-Dihydroxypentane-2,3-dione + L-Homocysteine (R01291, EC 4.4.1.21). Catalysed by S-ribosylhomocysteine lyase: luxS (GM695_10610).
Step 5: L-Homocysteine => L-Cystathionine. Reaction R10305.
Step 6: L-Cystathionine => L-Cysteine. Reaction R01001.

Formaldehyde assimilation, ribulose monophosphate pathway (module M00345, partly present):
Step 1: D-Ribulose 5-phosphate + Formaldehyde <=> D-arabino-Hex-3-ulose 6-phosphate. Reaction R05338.
Step 2: D-arabino-Hex-3-ulose 6-phosphate <=> D-Fructose 6-phosphate. Reaction R05339.
Step 3: D-Fructose 6-phosphate <=> D-Fructose 1,6-bisphosphate. ATP + D-Fructose 6-phosphate <=> ADP + D-Fructose 1,6-bisphosphate (R00756, EC 2.7.1.11). Catalysed by 6-phosphofructokinase 1: pfkA (GM695_09010).
Step 4: D-Fructose 1,6-bisphosphate <=> D-Glyceraldehyde 3-phosphate. D-Fructose 1,6-bisphosphate <=> Glycerone phosphate + D-Glyceraldehyde 3-phosphate (R01068, EC 4.1.2.13). Catalysed by fructose-bisphosphate aldolase, class II: fbaA (GM695_05150).

Further reactions:
- N-Acetyl-L-citrulline => L-Citrulline. N-Acetyl-L-citrulline + H2O <=> Acetate + L-Citrulline (R09107, EC 3.5.1.16). Catalysed by acetylornithine deacetylase: argE.
- L-Threonine => 2-Oxobutanoate. L-Threonine <=> 2-Oxobutanoate + Ammonia (R00996, EC 4.3.1.19). Catalysed by threonine dehydratase: ilvA (GM695_00460).
- O-Phospho-L-homoserine => L-Threonine. O-Phospho-L-homoserine + H2O <=> L-Threonine + Orthophosphate (R01466, EC 4.2.3.1). Catalysed by threonine synthase: thrC (GM695_03360).
- L-Arogenate => L-Phenylalanine. L-Arogenate <=> L-Phenylalanine + H2O + CO2 (R00691, EC 4.2.1.51). Catalysed by chorismate mutase / prephenate dehydratase: GM695_04665.
- D-Ribose 5-phosphate => 5-Phospho-alpha-D-ribose 1-diphosphate. ATP + D-Ribose 5-phosphate <=> AMP + 5-Phospho-alpha-D-ribose 1-diphosphate (R01049, EC 2.7.6.1). Catalysed by ribose-phosphate pyrophosphokinase: prs (GM695_09855).
- L-Aspartate 4-semialdehyde => L-2,4-Diaminobutanoate. L-Glutamate + L-Aspartate 4-semialdehyde <=> 2-Oxoglutarate + L-2,4-Diaminobutanoate (R06977, EC 2.6.1.76). Catalysed by diaminobutyrate-2-oxoglutarate transaminase: GM695_00910.
- 3-Methyl-2-oxobutanoic acid => alpha-Isopropylmalate. alpha-Isopropylmalate + CoA <=> Acetyl-CoA + 3-Methyl-2-oxobutanoic acid + H2O (R01213, EC 2.3.3.13). Catalysed by 2-isopropylmalate synthase: leuA (GM695_05760).
- alpha-Isopropylmalate => (2R,3S)-3-Isopropylmalate. (2R,3S)-3-Isopropylmalate <=> alpha-Isopropylmalate (R10170, EC 4.2.1.33). Catalysed by 3-isopropylmalate/(R)-2-methylmalate dehydratase large subunit: leuC; 3-isopropylmalate/(R)-2-methylmalate dehydratase small subunit: leuD.
- (2R,3S)-3-Isopropylmalate => 4-Methyl-2-oxopentanoate. (2R,3S)-3-Isopropylmalate + NAD+ <=> 4-Methyl-2-oxopentanoate + CO2 + NADH + H+ (R10052, EC 1.1.1.85). Catalysed by 3-isopropylmalate dehydrogenase: leuB.
- L-Aspartate <=> Oxaloacetate. L-Aspartate + 2-Oxoglutarate <=> Oxaloacetate + L-Glutamate (R00355, EC 2.6.1.1). Catalysed by aspartate aminotransferase: GM695_07000.
- L-Aspartate => L-Asparagine. ATP + L-Aspartate + Ammonia <=> AMP + Diphosphate + L-Asparagine (R00483, EC 6.3.1.1). Catalysed by aspartate--ammonia ligase: GM695_02150.
- L-Glutamate => L-Glutamine. ATP + L-Glutamate + Ammonia <=> ADP + Orthophosphate + L-Glutamine (R00253, EC 6.3.1.2). Catalysed by glutamine synthetase: glnA (GM695_03100).
- Glycine <=> L-Serine. 5,10-Methylenetetrahydrofolate + Glycine + H2O <=> Tetrahydrofolate + L-Serine (R00945, EC 2.1.2.1). Catalysed by glycine hydroxymethyltransferase: GM695_04685.
- L-Serine => Pyruvate. L-Serine <=> Pyruvate + Ammonia (R00220, EC 4.3.1.19). Catalysed by threonine dehydratase: ilvA.
- 2-Oxoglutarate <=> L-Glutamate. L-Alanine + 2-Oxoglutarate <=> Pyruvate + L-Glutamate (R00258, EC 2.6.1.2). Catalysed by alanine-synthesizing transaminase: GM695_10200.
- (S)-1-Pyrroline-5-carboxylate => L-Proline. L-Proline + NAD+ <=> (S)-1-Pyrroline-5-carboxylate + NADH + H+ (R01248, EC 1.5.1.2). Catalysed by pyrroline-5-carboxylate reductase: GM695_00235.
- O-Phospho-L-serine => L-Cysteine. O-Phospho-L-serine + Hydrogen sulfide <=> L-Cysteine + Orthophosphate (R07274, EC 2.5.1.47). Catalysed by cysteine synthase: cysK.
- L-Histidinol => L-Histidine. L-Histidinol + 2 NAD+ + H2O <=> L-Histidine + 2 NADH + 2 H+ (R01158, EC 1.1.1.23). Catalysed by histidinol dehydrogenase: hisD.
- L-Leucine <=> 4-Methyl-2-oxopentanoate. L-Leucine + 2-Oxoglutarate <=> 4-Methyl-2-oxopentanoate + L-Glutamate (R01090, EC 2.6.1.42). Catalysed by branched-chain amino acid aminotransferase: GM695_10255.

Modules complete in this genome:
- Valine/isoleucine biosynthesis, pyruvate => valine / 2-oxobutanoate => isoleucine (M00019)
- Serine biosynthesis, glycerate-3P => serine (M00020)
- Cysteine biosynthesis, serine => cysteine (M00021)
- Shikimate pathway, phosphoenolpyruvate + erythrose-4P => chorismate (M00022)
- Tryptophan biosynthesis, chorismate => tryptophan (M00023)
- Histidine biosynthesis, PRPP => histidine (M00026)
- Ornithine biosynthesis, glutamate => ornithine (M00028)
- Citrate cycle, first carbon oxidation, oxaloacetate => 2-oxoglutarate (M00010)
- Glycolysis, core module involving three-carbon compounds (M00002)
- PRPP biosynthesis, ribose-5P => PRPP (M00005)
- Pentose phosphate pathway, non-oxidative phase, fructose-6P => ribose-5P (M00007)
- Proline biosynthesis, glutamate => proline (M00015)
- Lysine biosynthesis, succinyl-DAP pathway, aspartate => lysine (M00016)
- Methionine biosynthesis, aspartate => homoserine => methionine (M00017)
- Threonine biosynthesis, aspartate => homoserine => threonine (M00018)
- Isoleucine biosynthesis, threonine => 2-oxobutanoate => isoleucine (M00570)
- Leucine biosynthesis, 2-oxoisovalerate => 2-oxoisocaproate (M00432)
- Arginine biosynthesis, ornithine => arginine (M00844)
